Alanine, aspartate and glutamate metabolism in Gardnerella pickettii JCP7659
Subsystem of 1261059.4 (emmamglass/bacterialvaginosis_interactions), a genome-scale metabolic model of Gardnerella pickettii JCP7659. It holds 8 reactions and 11 genes.
The model file names no subsystems; reactions are grouped by the subsystem or pathway that their identifiers have in BiGG, VMH, KEGG or MetaCyc, so a group may be only a fragment of its pathway.
Gene identifiers with a prefix, such as gvg:HMPREF0421_20588, appear to be sequence matches in KEGG and can belong to other species.

- Citrulline + ATP + L-Aspartate -> L-Argininosuccinate + PPi + AMP + 2 H+ in the cytosol. ARGSS (EC 6.3.4.5), encoded by gvg:HMPREF0421_20588.
- L-Argininosuccinate <-> L-Arginine + Fumarate in the cytosol. 2-(Nomega-L-arginino)succinate arginine-lyase (fumarate-forming) (EC 4.3.2.1), encoded by gvg:HMPREF0421_20589.
- NH3 + ATP + L-Glutamate -> ADP + Phosphate + L-Glutamine + H+ in the cytosol. Glutamate-Ammonia Ligase (EC 6.3.1.2), encoded by gva:HMPREF0424_1112 or gvg:HMPREF0421_20432.
- H2O + L-Glutamine -> NH3 + L-Glutamate in the cytosol. GLUN (EC 3.5.1.2, 3.5.1.38, 6.3.5.4), encoded by gvg:HMPREF0421_20758 or haxi:HAALTHF_04080n or gvg:HMPREF0421_20757.
- 2-Oxoglutarate + L-Alanine <-> Pyruvate + L-Glutamate in the cytosol. ALT (EC 2.6.1.2), encoded by gvg:HMPREF0421_20798 or gva:HMPREF0424_1311.
- NADP + 2 L-Glutamate <-> NADPH + 2-Oxoglutarate + L-Glutamine + H+ in the cytosol. GOGAT (EC 1.4.1.13), encoded by tna:CTN_0818.
- H2O + NADP + L-Glutamate <-> NADPH + NH3 + 2-Oxoglutarate + H+ in the cytosol. Glutamate Dehydrogenase 2 (EC 1.4.1.3, 1.4.1.4), encoded by tna:CTN_0818.
- L-Glutamine + D-fructose-6-phosphate <-> L-Glutamate + D-Glucosamine phosphate in the cytosol. Glucosamine--Fructose-6-Phosphate Aminotransferase (Isomerizing) (EC 2.6.1.16), encoded by gvh:HMPREF9231_0647.